NAD metabolism in Streptococcus gallolyticus subsp gallolyticus TX20005
Subsystem of AGORA2 Streptococcus gallolyticus subsp gallolyticus TX20005, a genome-scale metabolic model of Streptococcus gallolyticus subsp gallolyticus TX20005, version 2.01. It holds 18 reactions and 20 genes.

1. L-aspartate oxidase (ASPO1), EC 1.4.3.16
   L-aspartate + H2O + O2 → Hydrogen peroxide + Ammonium + Oxaloacetate  (cytosol)
   Genes: FOC63_RS02385 [WP_009854931.1] or HMPREF9352_RS09240

2. L-aspartate oxidase (ASPO5), EC 1.4.3.16
   L-aspartate + Fumarate → H+ + Iminoaspartate + Succinate  (cytosol)

3. quinolinate synthase (QULNS), EC 4.1.99.-
   Dihydroxyacetone phosphate + Iminoaspartate → 2 H2O + phosphate + quinolinate(2-)  (cytosol)
   Genes: 545774.3.1445.peg

4. Nicotinate-Nucleotide Diphosphorylase (Carboxylating) (NNDPR), EC 2.4.2.19
   2 H+ + 5-Phospho-alpha-D-ribose 1-diphosphate + quinolinate(2-) → CO2 + Nicotinate D-ribonucleotide + Diphosphate  (cytosol)
   Genes: 545774.3.1443.peg

5. Nicotinate-Nucleotide Adenylyltransferase (NNATr), EC 2.7.7.1, 2.7.7.18
   ATP + H+ + Nicotinate D-ribonucleotide → Deamino-NAD+ + Diphosphate  (cytosol)
   Genes: 545774.3.1367.peg

6. NAD synthase (nh3) (NADS1), EC 6.3.1.5, 6.3.5.1
   ATP + Deamino-NAD+ + Ammonium → AMP + H+ + NAD+ + Diphosphate  (cytosol)
   Genes: 545774.3.2109.peg

7. NAD Synthase (Glutamine-Hydrolysing) (NADS2), EC 6.3.5.1
   ATP + Deamino-NAD+ + L-glutamine + H2O → AMP + L-glutamate + H+ + NAD+ + Diphosphate  (cytosol)
   Genes: FOC63_RS04205 [WP_009853187.1]

8. Nicotinate-nucleotide dimethylbenzimidazole phosphoribosyltransferase (NNDMBRT), EC 2.4.2.21
   5,6-Dimethylbenzimidazole + Nicotinate D-ribonucleotide → N1-(5-Phospho-alpha-D-ribosyl)-5,6-dimethylbenzimidazole + H+ + Nicotinate  (cytosol)

9. NAPRTase (NAPRT), EC 2.4.2.11
   H+ + Nicotinate + 5-Phospho-alpha-D-ribose 1-diphosphate → Nicotinate D-ribonucleotide + Diphosphate  (cytosol)
   Genes: HMPREF9352_RS02080 or FOC63_RS06390 [WP_009853552.1]

10. nucleotide phosphatase (NP1_r), EC 2.4.2.1
   H+ + Nicotinate + alpha-D-Ribose 1-phosphate ⇌ Nicotinate D-ribonucleoside + phosphate  (cytosol)
   Genes: (HMPREF9352_RS04625 or HMPREF9352_RS00105 or HMPREF9352_RS04640) or (deoD [WP_009854055.1] or FOC63_RS08985 [WP_003064461.1])

11. L-aspartate oxidase (ASPO6), EC 1.4.3.16
   L-aspartate + O2 → Hydrogen peroxide + H+ + Iminoaspartate  (cytosol)
   Genes: 545774.3.1444.peg

12. NAD Kinase (NADK), EC 2.7.1.23
   ATP + NAD+ → ADP + H+ + NADP+  (cytosol)
   Genes: HMPREF9352_RS04990

13. NAD kinase (dTTP) (NADK2), EC 2.7.1.23
   dTTP + NAD+ → dTDP + H+ + NADP+  (cytosol)
   Genes: HMPREF9352_RS04990

14. nicotinamide-nucleotide adenylyltransferase (NMNAT), EC 2.7.7.1, 2.7.7.18
   ATP + H+ + NMN → NAD+ + Diphosphate  (cytosol)
   Genes: HMPREF9352_RS08855

15. NMN phosphatase (NMNPH), EC 3.1.3.2
   ADP + H+ + NMN → ATP + N-Ribosylnicotinamide  (cytosol)
   Genes: HMPREF9352_RS05705

16. Purine-Nucleoside Phosphorylase (PNP), EC 2.4.2.-, 2.4.2.1
   phosphate + N-Ribosylnicotinamide ⇌ H+ + Nicotinamide + alpha-D-Ribose 1-phosphate  (cytosol)
   Genes: (HMPREF9352_RS00105 or HMPREF9352_RS04625 or HMPREF9352_RS04640) or HMPREF9352_RS04625 or (FOC63_RS08985 [WP_003064461.1] or deoD [WP_009854055.1])

17. nicotinamidase (NNAM), EC 3.5.1.19
   H2O + Nicotinamide → Nicotinate + Ammonium  (cytosol)
   Genes: HMPREF9352_RS08905

18. NADH peroxidase (NPR)
   Hydrogen peroxide + H+ + NADH → 2 H2O + NAD+  (cytosol)
   Genes: HMPREF9352_RS05565 or HMPREF9352_RS05565

Genes: FOC63_RS02385, HMPREF9352_RS09240, 545774.3.1444.peg, HMPREF9352_RS04990, 545774.3.2109.peg, FOC63_RS04205, HMPREF9352_RS02080, FOC63_RS06390, HMPREF9352_RS08855, HMPREF9352_RS05705, HMPREF9352_RS08905, 545774.3.1367.peg, 545774.3.1443.peg, HMPREF9352_RS04625, HMPREF9352_RS00105, HMPREF9352_RS04640, deoD, FOC63_RS08985, HMPREF9352_RS05565, 545774.3.1445.peg